fluoroacetate and fluorothreonine biosynthesis in an organism or community that the file does not name
Subsystem of GCA_000026225.1 (dienerlab/2026_strain_course), a genome-scale metabolic model of an organism or community that the file does not name. It holds 12 reactions and 9 genes.

reaction | equation | compartment | EC | gene rule | PMID
rxn01138_c0: Adenosine:phosphate alpha-D-ribosyltransferase | Phosphate + Adenosine <=> Adenine + Ribose 1-phosphate | cytosol | 2.4.2.1 | CU928158_2_4242 or CU928158_2_440 or CU928158_2_705 | -
rxn01859_c0: Deoxyadenosine:orthophosphate ribosyltransferase | Phosphate + Deoxyadenosine <=> Adenine + deoxyribose-1-phosphate | cytosol | 2.4.2.1 | CU928158_2_4242 or CU928158_2_440 or CU928158_2_705 | -
rxn01446_c0: Deoxyguanosine:orthophosphate ribosyltransferase | Phosphate + Deoxyguanosine <=> Guanine + deoxyribose-1-phosphate | cytosol | 2.4.2.2, 2.4.2.4 | CU928158_2_4240 or CU928158_2_4242 or CU928158_2_440 or CU928158_2_705 | -
rxn01548_c0: guanosine:phosphate alpha-D-ribosyltransferase | Phosphate + Guanosine <=> Ribose 1-phosphate + Guanine | cytosol | 2.4.2.1 | CU928158_2_4242 or CU928158_2_440 or CU928158_2_705 | -
rxn01358_c0: inosine:phosphate alpha-D-ribosyltransferase | Phosphate + Inosine <=> Ribose 1-phosphate + HYXN | cytosol | 2.4.2.1 | CU928158_2_4242 or CU928158_2_440 or CU928158_2_705 | -
rxn01985_c0: Deoxyinosine:orthophosphate ribosyltransferase | Phosphate + Deoxyinosine <=> HYXN + deoxyribose-1-phosphate | cytosol | 2.4.2.2, 2.4.2.4 | CU928158_2_4240 or CU928158_2_4242 or CU928158_2_440 or CU928158_2_705 | -
rxn01799_c0: deoxyuridine:orthophosphate 2-deoxy-D-ribosyltransferase | Phosphate + Deoxyuridine <=> Uracil + deoxyribose-1-phosphate | cytosol | 2.4.2.2, 2.4.2.4 | CU928158_2_4240 or CU928158_2_4242 or CU928158_2_440 or CU928158_2_705 | -
rxn01684_c0: purine-nucleoside:phosphate ribosyltransferase | Phosphate + Nebularine <=> Ribose 1-phosphate + Purine | cytosol | 2.4.2.1 | CU928158_2_4242 or CU928158_2_440 or CU928158_2_705 | -
rxn01646_c0: N-Ribosylnicotinamide:orthophosphate ribosyltransferase | Phosphate + N-Ribosylnicotinamide => H+ + Ribose 1-phosphate + Nicotinamide | cytosol | 2.4.2.1 | CU928158_2_4242 or CU928158_2_440 or CU928158_2_705 | -
rxn01647_c0: Nicotinate D-ribonucleoside:orthophosphate ribosyltransferase | Phosphate + Nicotinate D-ribonucleoside => H+ + Ribose 1-phosphate + Niacin | cytosol | 2.4.2.1 | CU928158_2_4242 or CU928158_2_440 or CU928158_2_705 | -
rxn01649_c0: Xanthosine:orthophosphate ribosyltransferase | Phosphate + Xanthosine => Ribose 1-phosphate + XAN | cytosol | 2.4.2.1 | CU928158_2_4242 or CU928158_2_440 or CU928158_2_705 | -
rxn04951_c0: fluoroacetaldehyde:NAD+ oxidoreductase | H2O + NAD + Fluoroacetaldehyde <=> 2 H+ + NADH + HFA | cytosol | 1.2.1.69 | CU928158_2_1428 or CU928158_2_1518 or CU928158_2_2914 or CU928158_2_3404 or CU928158_2_382 | -

Genes: CU928158_2_4242, CU928158_2_440, CU928158_2_705, CU928158_2_4240, CU928158_2_1428, CU928158_2_1518, CU928158_2_2914, CU928158_2_3404, CU928158_2_382